Cecum.out.p_ctg.gfa.seq.fa.len.linear.fa.bin.762 (ParkinsonLab/ChickenGIT_modeling): guanine and guanosine salvage II
Organism: an organism or community that the file does not name
14 reactions and 2 genes.

1. Adenosine ribohydrolase (rxn00927_c0), EC 3.2.2.1
   H2O + Adenosine -> Adenine + D-Ribose  (cytosol)
   Genes: sequence_1_284859_286313

2. Xanthosine ribohydrolase (rxn01545_c0), EC 3.2.2.1
   H2O + Xanthosine <-> D-Ribose + XAN  (cytosol)
   Genes: sequence_1_284859_286313

3. N-D-ribosylpurine ribohydrolase (rxn01683_c0), EC 3.2.2.1
   H2O + Nebularine <-> D-Ribose + Purine  (cytosol)
   Genes: sequence_1_284859_286313

4. N-D-ribosylpurine ribohydrolase (rxn15319_c0), EC 3.2.2.1
   H2O + Nebularine <-> Purine + beta-D-Ribofuranose  (cytosol)
   Genes: sequence_1_284859_286313

5. Adenosine ribohydrolase (rxn15162_c0), EC 3.2.2.1
   H2O + Adenosine <-> Adenine + beta-D-Ribofuranose  (cytosol)
   Genes: sequence_1_284859_286313

6. AMP:diphosphate phospho-D-ribosyltransferase (rxn00139_c0), EC 2.4.2.7
   PRPP + Adenine -> PPi + H+ + AMP  (cytosol)
   Genes: sequence_2_1056771_1056250

7. Guanosine ribohydrolase (rxn15229_c0), EC 3.2.2.1
   H2O + Guanosine <-> Guanine + beta-D-Ribofuranose  (cytosol)
   Genes: sequence_1_284859_286313

8. GMP:diphosphate 5-phospho-alpha-D-ribosyltransferase (rxn00915_c0), EC 2.4.2.7
   PRPP + Guanine -> PPi + H+ + GMP  (cytosol)
   Genes: sequence_2_1056771_1056250

9. Inosine ribohydrolase (rxn15248_c0), EC 3.2.2.1
   H2O + Inosine <-> HYXN + beta-D-Ribofuranose  (cytosol)
   Genes: sequence_1_284859_286313

10. Xanthosine ribohydrolase (rxn15307_c0), EC 3.2.2.1
   H2O + Xanthosine <-> XAN + beta-D-Ribofuranose  (cytosol)
   Genes: sequence_1_284859_286313

11. N-Ribosylnicotinamide ribohydrolase (rxn00942_c0), EC 3.2.2.1
   H2O + N-Ribosylnicotinamide -> H+ + D-Ribose + Nicotinamide  (cytosol)
   Genes: sequence_1_284859_286313

12. Guanosine ribohydrolase (rxn01226_c0), EC 3.2.2.1
   H2O + Guanosine -> D-Ribose + Guanine  (cytosol)
   Genes: sequence_1_284859_286313

13. Inosine ribohydrolase (rxn01299_c0), EC 3.2.2.1
   H2O + Inosine -> D-Ribose + HYXN  (cytosol)
   Genes: sequence_1_284859_286313

14. N-ribosylnicotinamide ribohydrolase (rxn15165_c0), EC 3.2.2.1
   H2O + N-Ribosylnicotinamide -> H+ + Nicotinamide + beta-D-Ribofuranose  (cytosol)
   Genes: sequence_1_284859_286313

Genes: sequence_2_1056771_1056250, sequence_1_284859_286313